82541.19 (emmamglass/ProbioticsAndWomensHealth), a genome-scale metabolic model of Cupriavidus gilardii: subsystems with one or two reactions
The model file names no subsystems; reactions are grouped by the subsystem or pathway that their identifiers have in BiGG, VMH, KEGG or MetaCyc, so a group may be only a fragment of its pathway.
The model names genes by KEGG entries, such as cgd:CR3_3024. These are probably homologs, not this organism's own genes.

1. S-Methyl-5'-Thioadenosine Amidohydrolase, EC 3.5.4.31
   5-Methylthioadenosine + H2O + H+ ⇌ 5'-Deoxy-5'-methylthioinosine + NH3  (cytosol)
   Genes: cgd:CR3_3024 or acta:C1701_20890 or pei:H9L10_13205 or afa:UZ73_17910
Subsystem: S-methyl-5'-thioadenosine degradation III

1. Phosphoenolpyruvate:glycerone phosphotransferase, EC 2.7.1.121
   Phosphoenolpyruvate + Glycerone → Glycerone-phosphate + Pyruvate  (cytosol)
   Genes: cug:C1N91_08300
Subsystem: glycerol degradation V

1. D-Arginine:2-oxoglutarate aminotransferase, EC 2.6.1.21
   D-Arginine + 2-Oxo acid ⇌ 2-Oxo-5-guanidinopentanoate + D-Amino acid  (cytosol)
   Genes: cgd:CR3_4372
2. D-Ornithine:2-oxoglutarate aminotransferase, EC 2.6.1.21
   D-Ornithine + 2-Oxo acid ⇌ 2-Oxo-5-aminovalerate + D-Amino acid  (cytosol)
   Genes: cgd:CR3_4372
Subsystem: D-Arginine and D-ornithine metabolism

1. ATP:molybdopterin adenylyltransferase, EC 2.7.7.75
   Molybdopterin + ATP ⇌ 5'-O-{[({[(5aR,8R,9aR)-2-amino-4-oxo-6-sulfanyl-7-sulfido-3,5,5a,8,9a,10-hexahydro-4H-pyrano[3,2-g]pteridin-8-yl]methoxy}phosphinato)oxy]phosphinato}adenosine + PPi  (cytosol)
   Genes: bbay:A4V04_07180 or rpne:NCTC8284_03738 or cgd:CR3_1934
2. Adenylyl-Molybdopterin:Molybdate Molybdate Transferase (Amp-Forming), EC 2.10.1.1
   Molybdate + 5'-O-{[({[(5aR,8R,9aR)-2-amino-4-oxo-6-sulfanyl-7-sulfido-3,5,5a,8,9a,10-hexahydro-4H-pyrano[3,2-g]pteridin-8-yl]methoxy}phosphinato)oxy]phosphinato}adenosine + H+ ⇌ Mo-molybdopterin + H2O + AMP  (cytosol)
   Genes: aai:AARI_04680 or masw:AM586_22585 or gho:AL542_04300 or dde:Dde_3228 or lxl:KDY119_02433 or iva:Isova_2221 or bstg:WT74_28045 or sfu:Sfum_0615 or cgd:CR3_1874 or cgd:CR3_1097
Subsystem: molybdenum cofactor biosynthesis

1. Atech2, EC 4.2.1.119, 4.2.1.17, 4.2.1.55
   3-Hydroxybutanoyl-CoA ⇌ H2O + Crotonyl-CoA  (cytosol)
   Genes: anx:ACH33_09500 or pus:CKA81_09120 or rpj:N234_00500 or txi:TH3_10075 or cgd:CR3_3062 or dex:HWD60_13890 or cgd:CR3_2437
Subsystem: unsaturated, even numbered fatty acid beta-oxidation

1. Benzoyl-Coa,Nadph:Oxygen Oxidoreductase (2,3-Hydroxylating), EC 1.14.12.21, 1.14.13.208
   NADPH + O2 + H+ + Benzoyl-CoA → 2,3-Dihydro-2,3-dihydroxybenzoyl-CoA + H2O + NADP  (cytosol)
   Genes: cgd:CR3_3379 or cgd:CR3_3380
Subsystem: benzoyl-CoA degradation I (aerobic)

1. rxn04482
   (S)-4-Hydroxymandelate + FMN ⇌ 4-Hydroxybenzoylformate + FMNH2  (cytosol)
   Genes: cgd:CR3_3245
Subsystem: Biosynthesis of vancomycin group antibiotics

1. O3-Acetyl-L-serine acetate-lyase (adding hydrogen sulfide), EC 2.5.1.47
   Selenide + O-Acetyl-L-serine ⇌ Selenocysteine + Acetate  (cytosol)
   Genes: pfla:Pflav_073950
Subsystem: superpathway of seleno-compound metabolism

1. Propionate--Coa Ligase, EC 6.2.1.1, 6.2.1.17
   ATP + CoA + Propionate → PPi + AMP + H+ + Propionyl-CoA  (cytosol)
   Genes: cgd:CR3_1824 or azl:AZL_a02490 or tth:TT_C0885 or cgd:CR3_1774 or cpau:EHF44_17080
Subsystem: beta-alanine biosynthesis II

1. 4-(Ethylamino)-2-Hydroxy-6-(Isopropylamino)-1,3,5-Triazine Ethylaminohydrolase, EC 3.5.4.43, 3.5.99.3
   Hydroxyatrazine + H2O + H+ ⇌ N-Isopropylammelide + Ethylamine  (cytosol)
   Genes: sbu:SpiBuddy_0452 or ltr:EVS81_12845
2. 4-(Ethylamino)-2-Hydroxy-6-(Isopropylamino)-1,3,5-Triazine Ethylaminohydrolase, EC 3.5.99.3
   2-Chloro-4-hydroxy-6-amino-1,3,5-triazine + H2O ⇌ Ammelide + H+ + Cl-  (cytosol)
   Genes: sbu:SpiBuddy_0452 or ltr:EVS81_12845
Subsystem: Atrazine degradation

1. Cmp-3-Deoxy-D-Manno-Oct-2-Ulosonate:(Kdo)2-Lipid Iva 3-Deoxy-D-Manno-Oct-2-Ulosonate Transferase [(2->8) Glycosidic Bond-Forming], EC 2.4.99.14
   CMP-KDO + kdo2-lipid iva ⇌ Kdo3-lipid IVA + CMP + H+  (cytosol)
   Genes: cgd:CR3_0522 or hhl:Halha_2401 or hor:Hore_18890
Subsystem: Kdo transfer to lipid IVA III (Chlamydia)

1. GDP-mannose: D-fructose-6-phosphate 2-alpha-D-mannosyltransferase, EC 2.4.1.246
   6-O-phosphonato-beta-D-fructofuranose + GDP-mannose ⇌ Mannosylfructose 6-phosphate + GDP  (cytosol)
   Genes: mmed:Mame_02236
Subsystem: mannosylfructose biosynthesis

1. Carbonic acid hydro-lyase, EC 4.2.1.1
   H+ + H2CO3 ⇌ H2O + CO2  (cytosol)
   Genes: scn:Solca_1877 or cgd:CR3_0658 or app:CAP2UW1_4334 or cgd:CR3_0078 or alg:AQULUS_11450 or mei:Msip34_0490 or mep:MPQ_0512
Subsystem: cyanate degradation

1. S-sulfanylglutathione:oxygen oxidoreductase, EC 1.13.11.18
   S-Sulfanylglutathione + H2O + O2 → GSH + H+ + Sulfite  (cytosol)
   Genes: cgd:CR3_1292 or rhf:EUB48_19050 or cgd:CR3_2791
Subsystem: sulfide oxidation III (persulfide dioxygenase)

1. Pyruvate Dehydrogenase, EC 1.2.1.-, 1.2.1.M10, 1.2.4.1
   NAD + CoA + Pyruvate ⇌ NADH + CO2 + Acetyl-CoA  (cytosol)
   Genes: cgd:CR3_1610 or ppd:Ppro_1027 or cgd:CR3_1608 or cbw:RR42_m1490 or cgd:CR3_1653 or pgm:PGRAT_22890 or nou:Natoc_0874 or cgd:CR3_3102 or cgd:CR3_4367
Subsystem: pyruvate fermentation to acetate and lactate I

1. GDPmannose:dolichyl-phosphate O-beta-D-mannosyltransferase, EC 2.4.1.83
   Dolichyl phosphate + H+ + GDP-mannose ⇌ Dolichyl phosphate D-mannose + GDP  (cytosol)
   Genes: aym:YM304_37450 or glj:GKIL_2385 or dpy:BA022_12115
2. Dolichyl-phosphate beta-glucosyltransferase, EC 2.4.1.117
   UDP-glucose + H+ + Dolichyl phosphate ⇌ Dolichyl beta-D-glucosyl phosphate + UDP  (cytosol)
   Genes: tcu:Tcur_3994
Subsystem: N-Glycan biosynthesis

1. FMN reductase, EC 1.5.1.-, 1.5.1.29, 1.5.1.38
   NADPH + FMN + H+ ⇌ NADP + FMNH2  (cytosol)
   Genes: cgd:CR3_3962 or ava:Ava_2443 or arh:AHiyo8_35660
2. FMNH2:NAD+ oxidoreductase, EC 1.5.1.-, 1.5.1.29, 1.5.1.39
   NAD + FMNH2 ⇌ NADH + FMN + H+  (cytosol)
   Genes: ypac:CEW88_22145
Subsystem: Butirosin and neomycin biosynthesis

1. 4-Hydroxy-2-Oxo-Heptandioate Succinate Semialdehyde-Lyase (Pyruvate-Forming), EC 4.1.2.-, 4.1.2.52
   4-Hydroxy-2-ketopimelate ⇌ Pyruvate + 4-Oxobutanoate  (cytosol)
   Genes: cgd:CR3_3857 or cgd:CR3_3597
Subsystem: 4-hydroxyphenylacetate degradation

1. squalene mutase (cyclizing), EC 4.2.1.129
   Supraene + H2O → 22-Hopanol  (cytosol)
   Genes: plh:VT85_20580 or cgd:CR3_3463
2. squalene mutase (cyclizing), EC 5.4.99.17
   Supraene → Diploptene  (cytosol)
   Genes: plh:VT85_20580 or cgd:CR3_3463
Subsystem: Sesquiterpenoid and triterpenoid biosynthesis

1. 2-Oxoglutarate dehydrogenase complex, EC 1.2.1.M9, 1.2.4.2, 1.8.1.4
   NAD + CoA + 2-Oxoglutarate ⇌ NADH + CO2 + Succinyl-CoA  (cytosol)
   Genes: cgd:CR3_1608 or cgd:CR3_1655 or cgd:CR3_1653 or pgm:PGRAT_22890 or eak:EKH55_4839 or cgd:CR3_4367 or rpj:N234_13480
Subsystem: superpathway of cytosolic glycolysis (plants), pyruvate dehydrogenase and TCA cycle

1. D-Arabinose-5-Phosphate Aldose-Ketose-Isomerase, EC 5.3.1.13
   D-Ribulose5-phosphate ⇌ D-Arabinose5-phosphate  (cytosol)
   Genes: cgd:CR3_2037 or cgd:CR3_0312
Subsystem: superpathway of (Kdo)2-lipid A biosynthesis

1. N-(6-Aminohexanoyl)-6-aminohexanoate amidohydrolase, EC 3.5.1.46
   N-(6-Aminohexanoyl)-6-aminohexanoate + H2O ⇌ 2 Epsilcapramine  (cytosol)
   Genes: ag:BAA05087
Subsystem: nylon-6 oligomer degradation

1. (S)-3-Hydroxybutanoyl-CoA:NADP+ oxidoreductase, EC 1.1.1.157, 1.1.1.36
   3-Hydroxybutanoyl-CoA + NADP ⇌ NADPH + H+ + Acetoacetyl-CoA  (cytosol)
   Genes: cgd:CR3_0899 or cgd:CR3_0216
Subsystem: acetyl-CoA fermentation to butanoate II

1. Glu-Trna(Gln):L-Glutamine Amido-Ligase(Adp-Forming), EC 6.3.5.7
   Glu-tRNA(Gln) + H2O + ATP + L-Glutamine ⇌ Gln-tRNA(Gln) + ADP + Phosphate + L-Glutamate + H+  (cytosol)
   Genes: cgd:CR3_1518 or cgd:CR3_0028 or cgd:CR3_3019 or cgd:CR3_0027 or cgd:CR3_4387 or cgd:CR3_0030
2. Asp-tRNA(Asn):L-glutamine amido-ligase (ADP-forming), EC 6.3.5.6
   Asn-tRNA(Asn) + ADP + Phosphate + L-Glutamate + 2 H+ ⇌ Asp-tRNA(Asn) + H2O + ATP + L-Glutamine  (cytosol)
   Genes: cgd:CR3_1518 or cgd:CR3_0028 or cgd:CR3_3019 or cgd:CR3_0027 or cgd:CR3_4387 or cgd:CR3_0030
Subsystem: Aminoacyl-tRNA biosynthesis

1. Isochorismate Pyruvate-Lyase (Salicylate-Forming), EC 4.2.99.21
   Isochorismate → SALC + Pyruvate  (cytosol)
   Genes: amr:AM1_2333
Subsystem: Biosynthesis of siderophore group nonribosomal peptides

1. R05506, EC 2.3.1.-, 2.3.1.16
   Benzoyl acetyl-CoA + CoA ⇌ Acetyl-CoA + Benzoyl-CoA  (cytosol)
   Genes: cgd:CR3_0379 or rfr:Rfer_4205 or cgd:CR3_4448
Subsystem: Ethylbenzene degradation

1. N-Acetyl-D-galactosaminyl-(N-acetylneuraminyl)-D-galactosyl-D- glucosylceramide N-acetylhexosaminohydrolase, EC 3.2.1.52
   GM2 + H2O ⇌ N-Acetyl-beta-D-galactosamine + GM3  (cytosol)
   Genes: agi:FSB73_02400
Subsystem: Glycosphingolipid biosynthesis - ganglio series

1. R09259
   3,5,7,9,11,13,15-Heptaoxo-hexadecanoyl-[acp] ⇌ 7,9,12-Octaketide intermediate 1  (cytosol)
   Genes: svi:Svir_33710
Subsystem: Biosynthesis of type II polyketide backbone

1. Udp-N-Acetyl-D-Glucosamine:Undecaprenyl-Phosphate N-Acetyl-D-Glucosamine Phosphotransferase, EC 2.7.8.33
   UDP-N-acetylglucosamine + Undecaprenylphosphate ⇌ Undecaprenyl diphospho N-acetyl-glucosamine + UMP  (cytosol)
   Genes: nit:NAL212_0300 or gur:Gura_3046
Subsystem: enterobacterial common antigen biosynthesis

1. 1-deoxy-1-imino-D-erythrose 4-phosphate synthase, EC 2.2.1.1
   Aminofructose 6-phosphate + ribose-5-phosphate ⇌ Iminoerythrose 4-phosphate + Sedoheptulose7-phosphate  (cytosol)
   Genes: apv:Apar_0129 or cgd:CR3_2331
Subsystem: Biosynthesis of ansamycins

1. Transketolase, Putative, EC 2.2.1.1
   D-fructose-6-phosphate + Glyceraldehyde3-phosphate ⇌ D-Xylulose5-phosphate + D-Erythrose4-phosphate  (cytosol)
   Genes: apv:Apar_0129 or cgd:CR3_2331
2. Sedoheptulose 1,7-Bisphosphate D-Glyceraldehyde-3-Phosphate-Lyase, EC 4.1.2.-, 4.1.2.13
   Glycerone-phosphate + D-Erythrose4-phosphate ⇌ Sedoheptulose 1,7-bisphosphate  (cytosol)
   Genes: cgd:CR3_2108
Subsystem: Carbon fixation in photosynthetic organisms

1. Salicylate Nadh Oxygen Oxidoreductase 1 Hydroxylating Decarboxylating, EC 1.14.13.1
   NADH + O2 + 2 H+ + SALC → H2O + NAD + CO2 + Catechol  (cytosol)
   Genes: sld:T261_2093
Subsystem: Dioxin degradation

1. 1-Hydroxy-2-Naphthoate,Nadh:Oxygen Oxidoreductase (2-Hydroxylating, Decarboxylating), EC 1.14.13.1, 1.14.13.135
   1-Hydroxy-2-naphthoate + NADH + O2 + 2 H+ → 1,2-Naphthalenediol + H2O + NAD + CO2  (cytosol)
   Genes: sld:T261_2093
Subsystem: Polycyclic aromatic hydrocarbon degradation

1. Atp:3'-Dephospho-Coa 5-Triphosphoribosyltransferase, EC 2.4.2.52, 2.7.8.25
   ATP + Dephospho-CoA ⇌ 2'-(5''-triphosphoribosyl)-3'-dephospho-CoA + Adenine  (cytosol)
   Genes: auh:AWM75_07060
Subsystem: citrate lyase activation

1. Putrescine:putrescine 4-aminobutyltransferase (ammonia-forming), EC 2.5.1.44
   2 Putrescine ⇌ Homospermidine + NH3  (cytosol)
   Genes: cgd:CR3_2929
Subsystem: Tropane, piperidine and pyridine alkaloid biosynthesis

1. trans-Aconitate delta2-delta3-isomerase, EC 5.3.3.7
   trans-Aconitate ⇌ cis-Aconitate  (cytosol)
   Genes: ppsl:BJP27_03380
Subsystem: itaconate biosynthesis II

1. 4-Deoxy-4-Formamido-L-Arabinose-Phosphoundecaprenol Amidohydrolase, EC 3.5.1.-
   H2O + Undecaprenyl phosphate alpha-L-Ara4FN ⇌ Undecaprenyl phosphate alpha-L-Ara4N + Formate  (cytosol)
   Genes: cox:E0W60_02145
Subsystem: polymyxin resistance

1. L-Aspartate-4-Semialdehyde Hydro-Lyase (Adding Pyruvate And Cyclizing), EC 4.2.1.52
   Pyruvate + L-Aspartate4-semialdehyde → Dihydrodipicolinate + 2 H2O + H+  (cytosol)
Subsystem: L-lysine biosynthesis I

1. RXN-9458.ce
   2 Fe2+ [extracellular] ⇌ 2 Fe2+ [cytosol]
Subsystem: iron reduction and absorption

1. 4-Methyl-2-Oxopentanoate:Nad+ Oxidoreductase (Coa-Mehtylpropanoylating), EC 1.2.1.25
   NAD + CoA + 4MOP ⇌ Isovaleryl-CoA + NADH + CO2  (cytosol)
Subsystem: L-leucine degradation I

1. Malonyl-[Acyl-Carrier-Protein] Carboxy-Lyase, EC 2.3.1.-, 2.3.1.41, 4.1.1.-
   Malonyl-acyl-carrierprotein- ⇌ CO2 + Acetyl-ACP  (cytosol)
Subsystem: superpathway of fatty acid biosynthesis initiation (E. coli)

1. D-glucose transport in via proton symport
   D-Glucose [extracellular] + H+ [extracellular] ⇌ D-Glucose [cytosol] + H+ [cytosol]
Subsystem: 1,3-propanediol biosynthesis (engineered)